# Metabolic pathways - Bacillus sp. E25 (part 3 of 8)
KEGG pathway baez01100
Organism: Bacillus sp. E25 (Prokaryotes > Bacteria > Bacilli > Bacillus)
The steps and any description are KEGG's general ones. This genome's genes are matched to them by orthology.

Methylcitrate cycle (module M00982, complete in this genome)
(8) (S)-Malate <=> Oxaloacetate. Reaction R00342 (mdh), as in step 10 of module M00009. Alternatively: Reaction R00361 (DPQ26_16195), as in step 10 of module M00009.

Shikimate pathway, phosphoenolpyruvate + erythrose-4P => chorismate (module M00022, complete in this genome)
(1) Phosphoenolpyruvate + D-Erythrose 4-phosphate <=> 2-Dehydro-3-deoxy-D-arabino-heptonate 7-phosphate. Phosphoenolpyruvate + D-Erythrose 4-phosphate + H2O <=> 2-Dehydro-3-deoxy-D-arabino-heptonate 7-phosphate + Orthophosphate (R01826, EC 2.5.1.54). Catalysed by 3-deoxy-7-phosphoheptulonate synthase / chorismate mutase: aroF (DPQ26_16130).
(2) 2-Dehydro-3-deoxy-D-arabino-heptonate 7-phosphate <=> 3-Dehydroquinate. 2-Dehydro-3-deoxy-D-arabino-heptonate 7-phosphate <=> 3-Dehydroquinate + Orthophosphate (R03083, EC 4.2.3.4). Catalysed by 3-dehydroquinate synthase: DPQ26_07990.
(3) 3-Dehydroquinate <=> 3-Dehydroshikimate. 3-Dehydroquinate <=> 3-Dehydroshikimate + H2O (R03084, EC 4.2.1.10). Catalysed by 3-dehydroquinate dehydratase II: aroQ (DPQ26_23935).
(4) 3-Dehydroshikimate <=> Shikimate. Shikimate + NADP+ <=> 3-Dehydroshikimate + NADPH + H+ (R02413, EC 1.1.1.25). Catalysed by shikimate dehydrogenase: DPQ26_24605.
(5) Shikimate <=> Shikimate 3-phosphate. ATP + Shikimate <=> ADP + Shikimate 3-phosphate (R02412, EC 2.7.1.71). Catalysed by shikimate kinase: DPQ26_24115.
(6) Shikimate 3-phosphate <=> 5-O-(1-Carboxyvinyl)-3-phosphoshikimate. Phosphoenolpyruvate + Shikimate 3-phosphate <=> Orthophosphate + 5-O-(1-Carboxyvinyl)-3-phosphoshikimate (R03460, EC 2.5.1.19). Catalysed by 3-phosphoshikimate 1-carboxyvinyltransferase: aroA (DPQ26_16110).
(7) 5-O-(1-Carboxyvinyl)-3-phosphoshikimate <=> Chorismate. 5-O-(1-Carboxyvinyl)-3-phosphoshikimate <=> Chorismate + Orthophosphate (R01714, EC 4.2.3.5). Catalysed by chorismate synthase: DPQ26_07985, DPQ26_16125.

UDP-MurNAc biosynthesis, Fru-6P => UDP-MurNAc (module M00995, complete in this genome)
(1) D-Fructose 6-phosphate <=> D-Glucosamine 6-phosphate. L-Glutamine + D-Fructose 6-phosphate <=> L-Glutamate + D-Glucosamine 6-phosphate (R00768, EC 2.6.1.16). Catalysed by glutamine---fructose-6-phosphate transaminase (isomerizing): DPQ26_01320.
(2) D-Glucosamine 6-phosphate <=> alpha-D-Glucosamine 1-phosphate. alpha-D-Glucosamine 1-phosphate <=> D-Glucosamine 6-phosphate (R02060, EC 5.4.2.10). Catalysed by phosphoglucosamine mutase: DPQ26_01310.
(3) alpha-D-Glucosamine 1-phosphate <=> N-Acetyl-alpha-D-glucosamine 1-phosphate. Acetyl-CoA + alpha-D-Glucosamine 1-phosphate <=> CoA + N-Acetyl-alpha-D-glucosamine 1-phosphate (R05332, EC 2.3.1.157). Catalysed by bifunctional UDP-N-acetylglucosamine pyrophosphorylase / glucosamine-1-phosphate N-acetyltransferase: DPQ26_00355.
(4) N-Acetyl-alpha-D-glucosamine 1-phosphate <=> UDP-N-acetyl-alpha-D-glucosamine. UTP + N-Acetyl-alpha-D-glucosamine 1-phosphate <=> Diphosphate + UDP-N-acetyl-alpha-D-glucosamine (R00416, EC 2.7.7.23). Catalysed by bifunctional UDP-N-acetylglucosamine pyrophosphorylase / glucosamine-1-phosphate N-acetyltransferase: DPQ26_00355.
(5) UDP-N-acetyl-alpha-D-glucosamine <=> UDP-N-acetyl-3-(1-carboxyvinyl)-D-glucosamine. Phosphoenolpyruvate + UDP-N-acetyl-alpha-D-glucosamine <=> UDP-N-acetyl-3-(1-carboxyvinyl)-D-glucosamine + Orthophosphate (R00660, EC 2.5.1.7). Catalysed by UDP-N-acetylglucosamine 1-carboxyvinyltransferase: murA (DPQ26_29405), DPQ26_29645.
(6) UDP-N-acetyl-3-(1-carboxyvinyl)-D-glucosamine <=> UDP-N-acetylmuramate. UDP-N-acetylmuramate + NAD+ <=> UDP-N-acetyl-3-(1-carboxyvinyl)-D-glucosamine + NADH + H+ (R03191, EC 1.3.1.98). Catalysed by UDP-N-acetylmuramate dehydrogenase: DPQ26_22435, DPQ26_28355. Alternatively: UDP-N-acetylmuramate + NADP+ <=> UDP-N-acetyl-3-(1-carboxyvinyl)-D-glucosamine + NADPH + H+ (R03192, EC 1.3.1.98). Catalysed by UDP-N-acetylmuramate dehydrogenase: DPQ26_22435, DPQ26_28355.

Tryptophan biosynthesis, chorismate => tryptophan (module M00023, complete in this genome)
(1) Chorismate <=> Anthranilate. Chorismate + Ammonia <=> Anthranilate + Pyruvate + H2O (R00985, EC 4.1.3.27). Catalysed by anthranilate synthase component I: DPQ26_06670; anthranilate synthase component II: DPQ26_06675. Alternatively: Chorismate + L-Glutamine <=> Anthranilate + Pyruvate + L-Glutamate (R00986, EC 4.1.3.27). Catalysed by anthranilate synthase component I: DPQ26_06670; anthranilate synthase component II: DPQ26_06675.
(2) Anthranilate <=> N-(5-Phospho-D-ribosyl)anthranilate. N-(5-Phospho-D-ribosyl)anthranilate + Diphosphate <=> Anthranilate + 5-Phospho-alpha-D-ribose 1-diphosphate (R01073, EC 2.4.2.18). Catalysed by anthranilate phosphoribosyltransferase: trpD (DPQ26_06680).
(3) N-(5-Phospho-D-ribosyl)anthranilate <=> 1-(2-Carboxyphenylamino)-1-deoxy-D-ribulose 5-phosphate (R03509, EC 5.3.1.24). Catalysed by phosphoribosylanthranilate isomerase: DPQ26_06690.
(4) 1-(2-Carboxyphenylamino)-1-deoxy-D-ribulose 5-phosphate <=> Indoleglycerol phosphate. 1-(2-Carboxyphenylamino)-1-deoxy-D-ribulose 5-phosphate <=> Indoleglycerol phosphate + CO2 + H2O (R03508, EC 4.1.1.48). Catalysed by indole-3-glycerol phosphate synthase: trpC (DPQ26_06685).
(5) Indoleglycerol phosphate <=> L-Tryptophan. L-Serine + Indoleglycerol phosphate <=> L-Tryptophan + D-Glyceraldehyde 3-phosphate + H2O (R02722, EC 4.2.1.20). Catalysed by tryptophan synthase alpha chain: DPQ26_06700; tryptophan synthase beta chain: trpB (DPQ26_06695).

Ornithine biosynthesis, glutamate => ornithine (module M00028, complete in this genome)
(1) L-Glutamate <=> N-Acetyl-L-glutamate. Acetyl-CoA + L-Glutamate <=> CoA + N-Acetyl-L-glutamate (R00259, EC 2.3.1.1). Catalysed by amino-acid N-acetyltransferase: DPQ26_04465; glutamate N-acetyltransferase / amino-acid N-acetyltransferase: argJ (DPQ26_23580).
(2) N-Acetyl-L-glutamate <=> N-Acetyl-L-glutamate 5-phosphate. ATP + N-Acetyl-L-glutamate <=> ADP + N-Acetyl-L-glutamate 5-phosphate (R02649, EC 2.7.2.8). Catalysed by acetylglutamate kinase: argB (DPQ26_23575).
(3) N-Acetyl-L-glutamate 5-phosphate <=> N-Acetyl-L-glutamate 5-semialdehyde. N-Acetyl-L-glutamate 5-semialdehyde + Orthophosphate + NADP+ <=> N-Acetyl-L-glutamate 5-phosphate + NADPH + H+ (R03443, EC 1.2.1.38). Catalysed by N-acetyl-gamma-glutamyl-phosphate reductase: DPQ26_23585.
(4) N-Acetyl-L-glutamate 5-semialdehyde <=> N-Acetylornithine. N-Acetylornithine + 2-Oxoglutarate <=> N-Acetyl-L-glutamate 5-semialdehyde + L-Glutamate (R02283, EC 2.6.1.11). Catalysed by acetylornithine/N-succinyldiaminopimelate aminotransferase: DPQ26_16420, DPQ26_23570.
(5) N-Acetylornithine <=> L-Ornithine. N-Acetylornithine + H2O <=> Acetate + L-Ornithine (R00669, EC 3.5.1.16). Catalysed by acetylornithine deacetylase: DPQ26_11405. Alternatively: N-Acetylornithine + L-Glutamate <=> L-Ornithine + N-Acetyl-L-glutamate (R02282, EC 2.3.1.35). Catalysed by glutamate N-acetyltransferase / amino-acid N-acetyltransferase: argJ.

Cysteine biosynthesis, methionine => cysteine (module M00609, complete in this genome)
(1) L-Methionine <=> S-Adenosyl-L-methionine. Reaction R00177 (DPQ26_26745), as in step 1 of module M00034.
(2) S-Adenosyl-L-methionine <=> S-Adenosyl-L-homocysteine (R10404, EC 2.1.1.-). Catalysed by putative AdoMet-dependent methyltransferase: DPQ26_24805.
(3) S-Adenosyl-L-homocysteine <=> S-Ribosyl-L-homocysteine. S-Adenosyl-L-homocysteine + H2O <=> S-Ribosyl-L-homocysteine + Adenine (R00194, EC 3.2.2.9). Catalysed by adenosylhomocysteine nucleosidase: DPQ26_14055, DPQ26_15755, DPQ26_19430, mtnN.
(4) S-Ribosyl-L-homocysteine <=> L-Homocysteine. S-Ribosyl-L-homocysteine <=> (S)-4,5-Dihydroxypentane-2,3-dione + L-Homocysteine (R01291, EC 4.4.1.21). Catalysed by S-ribosylhomocysteine lyase: DPQ26_26910.
(5) L-Homocysteine <=> L-Cystathionine. O-Acetyl-L-serine + L-Homocysteine <=> L-Cystathionine + Acetate (R10305, EC 2.5.1.134). Catalysed by cystathionine beta-synthase (O-acetyl-L-serine): DPQ26_24795.
(6) L-Cystathionine <=> L-Cysteine. L-Cystathionine + H2O <=> L-Cysteine + Ammonia + 2-Oxobutanoate (R01001, EC 4.4.1.1). Catalysed by cystathionine gamma-lyase / homocysteine desulfhydrase: DPQ26_24790.

Petrobactin biosynthesis, spermidine => petrobactin (module M01060, complete in this genome)
(1) 3-Dehydroshikimate <=> 3,4-Dihydroxybenzoate. 3-Dehydroshikimate <=> 3,4-Dihydroxybenzoate + H2O (R01627, EC 4.2.1.118). Catalysed by 3-dehydroshikimate dehydratase: DPQ26_10030.
(2) 3,4-Dihydroxybenzoate <=> (3,4-Dihydroxybenzoyl)adenylate. ATP + 3,4-Dihydroxybenzoate <=> Diphosphate + (3,4-Dihydroxybenzoyl)adenylate (R12576, EC 6.2.1.62). Catalysed by 3,4-dihydroxybenzoate---[aryl-carrier protein] ligase: DPQ26_10015.
(3) (3,4-Dihydroxybenzoyl)adenylate <=> 3,4-Dihydroxybenzoyl-[aryl-carrier protein]. (3,4-Dihydroxybenzoyl)adenylate + Aryl-carrier protein <=> AMP + 3,4-Dihydroxybenzoyl-[aryl-carrier protein] (R12577, EC 6.2.1.62). Catalysed by 3,4-dihydroxybenzoate---[aryl-carrier protein] ligase: DPQ26_10015.
(4) New starting compound: Spermidine + Citrate <=> N-Citryl-spermidine. Spermidine + Citrate + ATP <=> N-Citryl-spermidine + AMP + Diphosphate (R12596, EC 6.3.2.-). Catalysed by spermidine-citrate ligase: DPQ26_10005.
(5) N-Citryl-spermidine <=> N8,N'8-Citryl-bis(spermidine). N-Citryl-spermidine + Spermidine + ATP <=> N8,N'8-Citryl-bis(spermidine) + AMP + Diphosphate (R12598, EC 6.3.2.-). Catalysed by 3,4-dihydroxybenzoyl-citryl-spermidine/N-citryl-spermidine--spermidine ligase: DPQ26_10010.
(6) N8,N'8-Citryl-bis(spermidine) <=> N1-(3,4-Dihydroxybenzoyl)-N8,N'8-citryl-bis(spermidine). N8,N'8-Citryl-bis(spermidine) + 3,4-Dihydroxybenzoyl-[aryl-carrier protein] <=> N1-(3,4-Dihydroxybenzoyl)-N8,N'8-citryl-bis(spermidine) + Aryl-carrier protein (R12600). Catalysed by petrobactin synthase: DPQ26_10025.
(7) From the product of step 4: N-Citryl-spermidine + 3,4-Dihydroxybenzoyl-[aryl-carrier protein] <=> N1-(3,4-Dihydroxybenzoyl)-N8-citryl spermidine. N-Citryl-spermidine + 3,4-Dihydroxybenzoyl-[aryl-carrier protein] <=> N1-(3,4-Dihydroxybenzoyl)-N8-citryl spermidine + Aryl-carrier protein (R12597). Catalysed by petrobactin synthase: DPQ26_10025.
(8) N1-(3,4-Dihydroxybenzoyl)-N8-citryl spermidine <=> N1-(3,4-Dihydroxybenzoyl)-N8,N'8-citryl-bis(spermidine). N1-(3,4-Dihydroxybenzoyl)-N8-citryl spermidine + Spermidine + ATP <=> N1-(3,4-Dihydroxybenzoyl)-N8,N'8-citryl-bis(spermidine) + AMP + Diphosphate (R12599, EC 6.3.2.-). Catalysed by 3,4-dihydroxybenzoyl-citryl-spermidine/N-citryl-spermidine--spermidine ligase: DPQ26_10010.
(9) N1-(3,4-Dihydroxybenzoyl)-N8,N'8-citryl-bis(spermidine) <=> Petrobactin. N1-(3,4-Dihydroxybenzoyl)-N8,N'8-citryl-bis(spermidine) + 3,4-Dihydroxybenzoyl-[aryl-carrier protein] <=> Petrobactin + Aryl-carrier protein (R12601). Catalysed by petrobactin synthase: DPQ26_10025.

Guanine ribonucleotide biosynthesis, IMP => GDP,GTP (module M00050, complete in this genome)
(1) IMP <=> Xanthosine 5'-phosphate. IMP + NAD+ + H2O <=> Xanthosine 5'-phosphate + NADH + H+ (R01130, EC 1.1.1.205). Catalysed by IMP dehydrogenase: DPQ26_00085.
(2) Xanthosine 5'-phosphate <=> GMP. ATP + Xanthosine 5'-phosphate + Ammonia <=> AMP + Diphosphate + GMP (R01230, EC 6.3.5.2). Catalysed by GMP synthase (glutamine-hydrolysing): DPQ26_01845. Alternatively: ATP + Xanthosine 5'-phosphate + L-Glutamine + H2O <=> AMP + Diphosphate + GMP + L-Glutamate (R01231, EC 6.3.5.2). Catalysed by GMP synthase (glutamine-hydrolysing): DPQ26_01845.
(3) GMP <=> GDP. ATP + GMP <=> ADP + GDP (R00332, EC 2.7.4.8). Catalysed by guanylate kinase: DPQ26_22245.
(4) GDP <=> GTP. ATP + GDP <=> ADP + GTP (R00330, EC 2.7.4.6). Catalysed by nucleoside-diphosphate kinase: DPQ26_07980.

Pyrimidine ribonucleotide biosynthesis, UMP => UDP/UTP,CDP/CTP (module M00052, complete in this genome)
(1) UMP <=> UDP. ATP + UMP <=> ADP + UDP (R00158, EC 2.7.4.22). Catalysed by uridylate kinase: DPQ26_09150, DPQ26_22010.
(2) UDP <=> UTP. ATP + UDP <=> ADP + UTP (R00156, EC 2.7.4.6). Catalysed by nucleoside-diphosphate kinase: DPQ26_07980.
(3) UTP <=> CTP. ATP + UTP + Ammonia <=> ADP + Orthophosphate + CTP (R00571, EC 6.3.4.2). Catalysed by CTP synthase: DPQ26_29670. Alternatively: ATP + UTP + L-Glutamine + H2O <=> ADP + Orthophosphate + CTP + L-Glutamate (R00573, EC 6.3.4.2). Catalysed by CTP synthase: DPQ26_29670.
(4) CTP <=> CDP. ATP + CDP <=> ADP + CTP (R00570, EC 2.7.4.6). Catalysed by nucleoside-diphosphate kinase: DPQ26_07980.

NAD biosynthesis, aspartate => quinolinate => NAD (module M00115, complete in this genome)
(1) L-Aspartate <=> Iminoaspartate. L-Aspartate + Oxygen <=> Iminoaspartate + Hydrogen peroxide (R00481, EC 1.4.3.16). Catalysed by L-aspartate oxidase: DPQ26_25085.
(2) Iminoaspartate <=> Quinolinate. Quinolinate + 2 H2O + Orthophosphate <=> Iminoaspartate + Glycerone phosphate (R04292, EC 2.5.1.72). Catalysed by quinolinate synthase: DPQ26_25075.
(3) Quinolinate <=> Nicotinate D-ribonucleotide. Nicotinate D-ribonucleotide + Diphosphate + CO2 <=> Quinolinate + 5-Phospho-alpha-D-ribose 1-diphosphate (R03348, EC 2.4.2.19). Catalysed by nicotinate-nucleotide pyrophosphorylase (carboxylating): DPQ26_25080.
(4) Nicotinate D-ribonucleotide <=> Deamino-NAD+. ATP + Nicotinate D-ribonucleotide <=> Diphosphate + Deamino-NAD+ (R03005, EC 2.7.7.18). Catalysed by nicotinate-nucleotide adenylyltransferase: DPQ26_24595.
(5) Deamino-NAD+ <=> NAD+. ATP + Deamino-NAD+ + Ammonia <=> AMP + Diphosphate + NAD+ (R00189, EC 6.3.1.5). Catalysed by NAD+ synthase: DPQ26_10090.

Pantothenate biosynthesis, valine/L-aspartate => pantothenate (module M00119, complete in this genome)
(1) L-Valine <=> 3-Methyl-2-oxobutanoic acid. Reaction R01214 (ilvE, DPQ26_09345), as in step 5 of module M00019.
(2) 3-Methyl-2-oxobutanoic acid <=> 2-Dehydropantoate. 5,10-Methylenetetrahydrofolate + 3-Methyl-2-oxobutanoic acid + H2O <=> Tetrahydrofolate + 2-Dehydropantoate (R01226, EC 2.1.2.11). Catalysed by 3-methyl-2-oxobutanoate hydroxymethyltransferase: panB (DPQ26_08105).
(3) 2-Dehydropantoate <=> (R)-Pantoate. (R)-Pantoate + NADP+ <=> 2-Dehydropantoate + NADPH + H+ (R02472, EC 1.1.1.169). Catalysed by 2-dehydropantoate 2-reductase: DPQ26_09460, DPQ26_22490.
(4) New starting compound: L-Aspartate <=> beta-Alanine. L-Aspartate <=> beta-Alanine + CO2 (R00489, EC 4.1.1.11). Catalysed by aspartate 1-decarboxylase: DPQ26_08115.
(5) (R)-Pantoate + beta-Alanine <=> Pantothenate. ATP + (R)-Pantoate + beta-Alanine <=> AMP + Diphosphate + Pantothenate (R02473, EC 6.3.2.1). Catalysed by pantoate--beta-alanine ligase: DPQ26_08110.

Coenzyme A biosynthesis, pantothenate => CoA (module M00120, complete in this genome)
(1) Pantothenate <=> D-4'-Phosphopantothenate. ATP + Pantothenate <=> ADP + D-4'-Phosphopantothenate (R03018, EC 2.7.1.33). Catalysed by type III pantothenate kinase: DPQ26_00450; type II pantothenate kinase: DPQ26_15920.
(2) D-4'-Phosphopantothenate <=> (R)-4'-Phosphopantothenoyl-L-cysteine. CTP + D-4'-Phosphopantothenate + L-Cysteine <=> CMP + Diphosphate + (R)-4'-Phosphopantothenoyl-L-cysteine (R04231, EC 6.3.2.5). Catalysed by phosphopantothenoylcysteine decarboxylase / phosphopantothenate---cysteine ligase: coaBC (DPQ26_22235).
(3) (R)-4'-Phosphopantothenoyl-L-cysteine <=> Pantetheine 4'-phosphate. (R)-4'-Phosphopantothenoyl-L-cysteine <=> Pantetheine 4'-phosphate + CO2 (R03269, EC 4.1.1.36). Catalysed by phosphopantothenoylcysteine decarboxylase / phosphopantothenate---cysteine ligase: coaBC.
(4) Pantetheine 4'-phosphate <=> Dephospho-CoA. ATP + Pantetheine 4'-phosphate <=> Diphosphate + Dephospho-CoA (R03035, EC 2.7.7.3). Catalysed by pantetheine-phosphate adenylyltransferase: DPQ26_22535.
(5) Dephospho-CoA <=> CoA. ATP + Dephospho-CoA <=> ADP + CoA (R00130, EC 2.7.1.24). Catalysed by dephospho-CoA kinase: DPQ26_25790.

Biotin biosynthesis, pimeloyl-ACP/CoA => biotin (module M00123, complete in this genome)
(1) Pimeloyl-[acyl-carrier protein] <=> 8-Amino-7-oxononanoate. Pimeloyl-[acyl-carrier protein] + L-Alanine <=> 8-Amino-7-oxononanoate + Acyl-carrier protein + CO2 (R10124, EC 2.3.1.47). Catalysed by 8-amino-7-oxononanoate synthase: bioF (DPQ26_23515).
(2) New starting compound: Pimeloyl-CoA <=> 8-Amino-7-oxononanoate. Pimeloyl-CoA + L-Alanine <=> 8-Amino-7-oxononanoate + CoA + CO2 (R03210, EC 2.3.1.47). Catalysed by 8-amino-7-oxononanoate synthase: bioF.
(3) 8-Amino-7-oxononanoate <=> 7,8-Diaminononanoate. S-Adenosyl-L-methionine + 8-Amino-7-oxononanoate <=> S-Adenosyl-4-methylthio-2-oxobutanoate + 7,8-Diaminononanoate (R03231, EC 2.6.1.62). Catalysed by adenosylmethionine---8-amino-7-oxononanoate aminotransferase: DPQ26_23525.
(4) 7,8-Diaminononanoate <=> Dethiobiotin. ATP + 7,8-Diaminononanoate + CO2 <=> ADP + Orthophosphate + Dethiobiotin (R03182, EC 6.3.3.3). Catalysed by dethiobiotin synthetase: bioD (DPQ26_23520).
(5) Dethiobiotin <=> Biotin. Dethiobiotin + Sulfur donor + 2 S-Adenosyl-L-methionine + 2 e- + 2 H+ <=> Biotin + 2 L-Methionine + 2 5'-Deoxyadenosine (R01078, EC 2.8.1.6). Catalysed by biotin synthase: DPQ26_23500.

Molybdenum cofactor biosynthesis, GTP => molybdenum cofactor (module M00880, complete in this genome)
(1) GTP <=> (8S)-3',8-Cyclo-7,8-dihydroguanosine 5'-triphosphate. GTP + S-Adenosyl-L-methionine + Reduced acceptor <=> (8S)-3',8-Cyclo-7,8-dihydroguanosine 5'-triphosphate + 5'-Deoxyadenosine + L-Methionine + Acceptor (R09394, EC 4.1.99.22). Catalysed by GTP 3',8-cyclase: moaA (DPQ26_10785), moaA (DPQ26_20670), moaA (DPQ26_26545).
(2) (8S)-3',8-Cyclo-7,8-dihydroguanosine 5'-triphosphate <=> Precursor Z. (8S)-3',8-Cyclo-7,8-dihydroguanosine 5'-triphosphate + H2O <=> Precursor Z + Diphosphate (R11372, EC 4.6.1.17). Catalysed by cyclic pyranopterin monophosphate synthase: moaC (DPQ26_26535).
(3) Precursor Z <=> Molybdopterin. Precursor Z + 2 Thiocarboxy-[sulfur-carrier protein] <=> Molybdopterin + 2 Sulfur-carrier protein (R09395, EC 2.8.1.12). Catalysed by molybdopterin synthase catalytic subunit: DPQ26_10800, DPQ26_20650, DPQ26_26520.
(4) Molybdopterin <=> Adenylated molybdopterin. ATP + Molybdopterin <=> Diphosphate + Adenylated molybdopterin (R09726, EC 2.7.7.75). Catalysed by molybdopterin adenylyltransferase: DPQ26_26730.
(5) Adenylated molybdopterin <=> Molybdoenzyme molybdenum cofactor. Adenylated molybdopterin + Molybdate <=> Molybdoenzyme molybdenum cofactor + AMP + H2O (R09735, EC 2.10.1.1). Catalysed by molybdopterin molybdotransferase: DPQ26_10795, DPQ26_20655, DPQ26_26530.

Adenine ribonucleotide biosynthesis, IMP => ADP,ATP (module M00049, complete in this genome)
(1) IMP <=> N6-(1,2-Dicarboxyethyl)-AMP. GTP + IMP + L-Aspartate <=> GDP + Orthophosphate + N6-(1,2-Dicarboxyethyl)-AMP (R01135, EC 6.3.4.4). Catalysed by adenylosuccinate synthase: DPQ26_30350.
(2) N6-(1,2-Dicarboxyethyl)-AMP <=> AMP. N6-(1,2-Dicarboxyethyl)-AMP <=> Fumarate + AMP (R01083, EC 4.3.2.2). Catalysed by adenylosuccinate lyase: DPQ26_01960.
(3) AMP <=> ADP. ATP + AMP <=> 2 ADP (R00127, EC 2.7.4.3). Catalysed by adenylate kinase: DPQ26_00825.
(4) ADP <=> ATP. ATP + NDP <=> ADP + Nucleoside triphosphate (R00331, EC 2.7.4.6). Catalysed by nucleoside-diphosphate kinase: DPQ26_07980.

Polyamine biosynthesis, arginine => agmatine => putrescine => spermidine (module M00133, complete in this genome)
(1) L-Arginine <=> Agmatine. L-Arginine <=> Agmatine + CO2 (R00566, EC 4.1.1.19). Catalysed by arginine decarboxylase: DPQ26_22705.
(2) Agmatine <=> Putrescine. Agmatine + H2O <=> Putrescine + Urea (R01157, EC 3.5.3.11). Catalysed by agmatinase: speB (DPQ26_29820).
(3) New starting compound: S-Adenosyl-L-methionine <=> S-Adenosylmethioninamine. Reaction R00178 (DPQ26_25780, DPQ26_29000), as in step 2 of module M00034.
(4) S-Adenosylmethioninamine + Putrescine <=> Spermidine. Reaction R01920 (DPQ26_28995, DPQ26_29825), as in step 3 of module M00034.

C1-unit interconversion, prokaryotes (module M00140, complete in this genome)
(1) Tetrahydrofolate <=> 5,10-Methylenetetrahydrofolate. 5,10-Methylenetetrahydrofolate + Glycine + H2O <=> Tetrahydrofolate + L-Serine (R00945, EC 2.1.2.1). Catalysed by glycine hydroxymethyltransferase: DPQ26_29550.
(2) 5,10-Methylenetetrahydrofolate <=> 5,10-Methenyltetrahydrofolate. 5,10-Methylenetetrahydrofolate + NADP+ <=> 5,10-Methenyltetrahydrofolate + NADPH (R01220, EC 1.5.1.5). Catalysed by methylenetetrahydrofolate dehydrogenase (NADP+) / methenyltetrahydrofolate cyclohydrolase: DPQ26_23840.
(3) 5,10-Methenyltetrahydrofolate <=> 10-Formyltetrahydrofolate. 5,10-Methenyltetrahydrofolate + H2O <=> 10-Formyltetrahydrofolate + H+ (R01655, EC 3.5.4.9). Catalysed by methylenetetrahydrofolate dehydrogenase (NADP+) / methenyltetrahydrofolate cyclohydrolase: DPQ26_23840.
(4) 10-Formyltetrahydrofolate <=> Tetrahydrofolate. Tetrahydrofolate + Formate + ATP <=> ADP + Orthophosphate + 10-Formyltetrahydrofolate (R00943, EC 6.3.4.3). Catalysed by formate--tetrahydrofolate ligase: DPQ26_10675.

Histidine degradation, histidine => N-formiminoglutamate => glutamate (module M00045, complete in this genome)
(1) L-Histidine <=> Urocanate. L-Histidine <=> Urocanate + Ammonia (R01168, EC 4.3.1.3). Catalysed by histidine ammonia-lyase: hutH (DPQ26_21095).
(2) Urocanate <=> 4-Imidazolone-5-propanoate. 4-Imidazolone-5-propanoate <=> Urocanate + H2O (R02914, EC 4.2.1.49). Catalysed by urocanate hydratase: hutU (DPQ26_21090).
(3) 4-Imidazolone-5-propanoate <=> N-Formimino-L-glutamate. 4-Imidazolone-5-propanoate + H2O <=> N-Formimino-L-glutamate (R02288, EC 3.5.2.7). Catalysed by imidazolonepropionase: DPQ26_21085.
(4) N-Formimino-L-glutamate <=> N-Formyl-L-glutamate. Reaction R02286. No gene is listed for this step.
(5) N-Formyl-L-glutamate <=> L-Glutamate. Reaction R00525. No gene is listed for this step.
* Alternative to steps 4-5: N-Formimino-L-glutamate <=> L-Glutamate. N-Formimino-L-glutamate + H2O <=> L-Glutamate + Formamide (R02285, EC 3.5.3.8). Catalysed by formiminoglutamase: DPQ26_21080.

Glycine cleavage system (module M00621, complete in this genome)
(1) Glycine + Lipoylprotein <=> [Protein]-S8-aminomethyldihydrolipoyllysine + CO2 (R03425, EC 1.4.4.2). Catalysed by glycine cleavage system P protein (glycine dehydrogenase) subunit 1: DPQ26_24075; glycine cleavage system P protein (glycine dehydrogenase) subunit 2: DPQ26_24070.
(2) [Protein]-S8-aminomethyldihydrolipoyllysine + Tetrahydrofolate <=> Dihydrolipoylprotein + 5,10-Methylenetetrahydrofolate + Ammonia (R04125, EC 2.1.2.10). Catalysed by glycine cleavage system T protein (aminomethyltransferase): DPQ26_24080.
(3) Dihydrolipoylprotein <=> Lipoylprotein. Dihydrolipoylprotein + NAD+ <=> Lipoylprotein + NADH + H+ (R03815, EC 1.8.1.4). Catalysed by dihydrolipoyl dehydrogenase: lpdA.
(4) From the substrate of step 2: Glycine + Tetrahydrofolate <=> Ammonia + 5,10-Methylenetetrahydrofolate. Glycine + Tetrahydrofolate + NAD+ <=> 5,10-Methylenetetrahydrofolate + Ammonia + CO2 + NADH + H+ (R01221, EC 1.4.1.27). Catalysed by glycine cleavage system P protein (glycine dehydrogenase) subunit 1: DPQ26_24075; glycine cleavage system P protein (glycine dehydrogenase) subunit 2: DPQ26_24070; dihydrolipoyl dehydrogenase: lpdA; glycine cleavage system T protein (aminomethyltransferase): DPQ26_24080; glycine cleavage system H protein: DPQ26_27940.

Leucine biosynthesis, 2-oxoisovalerate => 2-oxoisocaproate (module M00432, complete in this genome)
(1) 3-Methyl-2-oxobutanoic acid + Acetyl-CoA <=> alpha-Isopropylmalate. alpha-Isopropylmalate + CoA <=> Acetyl-CoA + 3-Methyl-2-oxobutanoic acid + H2O (R01213, EC 2.3.3.13). Catalysed by 2-isopropylmalate synthase: DPQ26_07420.
(2) alpha-Isopropylmalate => (2R,3S)-3-Isopropylmalate. alpha-Isopropylmalate <=> 2-Isopropylmaleate + H2O (R03968, EC 4.2.1.33). Catalysed by 3-isopropylmalate/(R)-2-methylmalate dehydratase large subunit: leuC (DPQ26_07430); 3-isopropylmalate/(R)-2-methylmalate dehydratase small subunit: leuD (DPQ26_07435). Then: (2R,3S)-3-Isopropylmalate <=> 2-Isopropylmaleate + H2O (R04001, EC 4.2.1.33). Catalysed by 3-isopropylmalate/(R)-2-methylmalate dehydratase large subunit: leuC; 3-isopropylmalate/(R)-2-methylmalate dehydratase small subunit: leuD.
(3) (2R,3S)-3-Isopropylmalate <=> 4-Methyl-2-oxopentanoate. (2R,3S)-3-Isopropylmalate + NAD+ <=> (2S)-2-Isopropyl-3-oxosuccinate + NADH + H+ (R04426, EC 1.1.1.85). Catalysed by 3-isopropylmalate dehydrogenase: leuB (DPQ26_07425). Then: 4-Methyl-2-oxopentanoate + CO2 <=> (2S)-2-Isopropyl-3-oxosuccinate (R01652). Non-enzymatic.

Fatty acid biosynthesis, initiation (module M00082, complete in this genome)
(1) Acetyl-CoA <=> Malonyl-CoA. ATP + Acetyl-CoA + HCO3- <=> ADP + Orthophosphate + Malonyl-CoA (R00742, EC 6.4.1.2). Catalysed by acetyl-CoA carboxylase, biotin carboxylase subunit: DPQ26_13965, accC (DPQ26_23855); acetyl-CoA carboxylase carboxyl transferase subunit alpha: DPQ26_17405, accA (DPQ26_25875); acetyl-CoA carboxylase carboxyl transferase subunit beta: DPQ26_25880; acetyl-CoA carboxylase biotin carboxyl carrier protein: DPQ26_13970, accB (DPQ26_23860).
(2) Malonyl-CoA <=> Malonyl-[acyl-carrier protein]. Malonyl-CoA + Acyl-carrier protein <=> CoA + Malonyl-[acyl-carrier protein] (R01626, EC 2.3.1.39). Catalysed by [acyl-carrier-protein] S-malonyltransferase: fabD (DPQ26_09625), DPQ26_18475, fabD (DPQ26_22145).
(3) From the substrate of step 1: Acetyl-CoA <=> Acetyl-[acyl-carrier protein]. Reaction R01624. No gene is listed for this step.
(4) Acetyl-[acyl-carrier protein] + Malonyl-[acyl-carrier protein] <=> Acetoacetyl-[acp]. Reaction R04355 (fabF, DPQ26_18440), as in step 1 of module M00083.
* Alternative to steps 3-4: Acetyl-CoA + Malonyl-[acyl-carrier protein] <=> Acetoacetyl-[acp]. Acetyl-CoA + Malonyl-[acyl-carrier protein] <=> Acetoacetyl-[acp] + CoA + CO2 (R10707, EC 2.3.1.180). Catalysed by 3-oxoacyl-[acyl-carrier-protein] synthase III: DPQ26_06355, DPQ26_09265.

dTDP-L-Rha biosynthesis, Glc-1P => dTDP-L-Rha (module M00793, complete in this genome)
(1) D-Glucose 1-phosphate <=> dTDP-glucose. dTTP + D-Glucose 1-phosphate <=> Diphosphate + dTDP-glucose (R02328, EC 2.7.7.24). Catalysed by glucose-1-phosphate thymidylyltransferase: DPQ26_06570, rfbA (DPQ26_18435).
(2) dTDP-glucose <=> dTDP-4-oxo-6-deoxy-D-glucose. dTDP-glucose <=> dTDP-4-oxo-6-deoxy-D-glucose + H2O (R06513, EC 4.2.1.46). Catalysed by dTDP-glucose 4,6-dehydratase: rfbB (DPQ26_06580), rfbB (DPQ26_18425).
(3) dTDP-4-oxo-6-deoxy-D-glucose <=> dTDP-4-dehydro-beta-L-rhamnose (R06514, EC 5.1.3.13). Catalysed by dTDP-4-dehydrorhamnose 3,5-epimerase: rfbC (DPQ26_06575), rfbC (DPQ26_18430).
(4) dTDP-4-dehydro-beta-L-rhamnose <=> dTDP-L-rhamnose. dTDP-L-rhamnose + NADP+ <=> dTDP-4-dehydro-beta-L-rhamnose + NADPH + H+ (R02777, EC 1.1.1.133). Catalysed by dTDP-4-dehydrorhamnose reductase: rfbD (DPQ26_06585), rfbD (DPQ26_18420).

Glycogen biosynthesis, glucose-1P => glycogen/starch (module M00854, complete in this genome)
(1) D-Glucose 1-phosphate <=> UDP-glucose. UTP + D-Glucose 1-phosphate <=> Diphosphate + UDP-glucose (R00289, EC 2.7.7.9). Catalysed by UTP--glucose-1-phosphate uridylyltransferase: galU (DPQ26_27565), galU (DPQ26_29335).
(2) UDP-glucose <=> Amylose. Reaction R00292. No gene is listed for this step.
(3) From the substrate of step 1: D-Glucose 1-phosphate <=> ADP-glucose. ATP + D-Glucose 1-phosphate <=> Diphosphate + ADP-glucose (R00948, EC 2.7.7.27). Catalysed by glucose-1-phosphate adenylyltransferase: DPQ26_27310, DPQ26_27315.
(4) ADP-glucose <=> Amylose. ADP-glucose + Amylose <=> ADP + Amylose (R02421, EC 2.4.1.21). Catalysed by starch synthase: glgA (DPQ26_27305).
(5) Amylose <=> Starch (R02110, EC 2.4.1.18). Catalysed by 1,4-alpha-glucan branching enzyme: glgB (DPQ26_27320).

UDP-L-FucNAc biosynthesis, UDP-GlcNAc => UDP-L-FucNAc (module M00923, complete in this genome)
(1) UDP-N-acetyl-alpha-D-glucosamine <=> UDP-2-acetamido-2,6-dideoxy-beta-L-arabino-hexos-4-ulose. UDP-N-acetyl-alpha-D-glucosamine <=> UDP-2-acetamido-2,6-dideoxy-beta-L-arabino-hexos-4-ulose + H2O (R09697, EC 4.2.1.115). Catalysed by UDP-N-acetylglucosamine 4,6-dehydratase: DPQ26_29305.
(2) UDP-2-acetamido-2,6-dideoxy-beta-L-arabino-hexos-4-ulose <=> UDP-2-acetamido-2,6-dideoxy-beta-L-lyxo-4-hexulose (R12553, EC 1.1.1.367). Catalysed by UDP-2-acetamido-2,6-beta-L-arabino-hexul-4-ose reductase: DPQ26_29300.
(3) UDP-2-acetamido-2,6-dideoxy-beta-L-lyxo-4-hexulose <=> UDP-2-acetamido-2,6-dideoxy-beta-L-talose. UDP-2-acetamido-2,6-dideoxy-beta-L-lyxo-4-hexulose + NADPH + H+ <=> UDP-2-acetamido-2,6-dideoxy-beta-L-talose + NADP+ (R12552, EC 1.1.1.367). Catalysed by UDP-2-acetamido-2,6-beta-L-arabino-hexul-4-ose reductase: DPQ26_29300.
(4) UDP-2-acetamido-2,6-dideoxy-beta-L-talose <=> UDP-N-acetyl-beta-L-fucosamine (R10676, EC 5.1.3.28). Catalysed by UDP-N-acetyl-L-fucosamine synthase: DPQ26_29295.

Proline metabolism (module M00972, complete in this genome)
(1) L-Ornithine <=> L-Glutamate 5-semialdehyde. L-Ornithine + 2-Oxoglutarate <=> L-Glutamate 5-semialdehyde + L-Glutamate (R00667, EC 2.6.1.13). Catalysed by ornithine--oxo-acid transaminase: DPQ26_06180.
(2) L-Glutamate 5-semialdehyde <=> (S)-1-Pyrroline-5-carboxylate. L-Glutamate 5-semialdehyde <=> (S)-1-Pyrroline-5-carboxylate + H2O (R03314). Non-enzymatic.
(3) (S)-1-Pyrroline-5-carboxylate <=> L-Proline. L-Proline + NAD+ <=> (S)-1-Pyrroline-5-carboxylate + NADH + H+ (R01248, EC 1.5.1.2). Catalysed by pyrroline-5-carboxylate reductase: DPQ26_01455, DPQ26_16280, DPQ26_23605. Alternatively: L-Proline + NADP+ <=> (S)-1-Pyrroline-5-carboxylate + NADPH + H+ (R01251, EC 1.5.1.2). Catalysed by pyrroline-5-carboxylate reductase: DPQ26_01455, DPQ26_16280, DPQ26_23605.
(4) L-Proline <=> (S)-1-Pyrroline-5-carboxylate. L-Proline + Quinone <=> (S)-1-Pyrroline-5-carboxylate + Hydroquinone (R01253, EC 1.5.5.2). Catalysed by proline dehydrogenase: DPQ26_28030.

Thiamine salvage pathway, HMP/HET => TMP (module M00899, complete in this genome)
(1) 5-(2-Hydroxyethyl)-4-methylthiazole <=> 4-Methyl-5-(2-phosphooxyethyl)thiazole. ATP + 5-(2-Hydroxyethyl)-4-methylthiazole <=> ADP + 4-Methyl-5-(2-phosphooxyethyl)thiazole (R04448, EC 2.7.1.50). Catalysed by hydroxyethylthiazole kinase: DPQ26_02420.
(2) New starting compound: 4-Amino-5-hydroxymethyl-2-methylpyrimidine <=> 4-Amino-2-methyl-5-(phosphooxymethyl)pyrimidine. ATP + 4-Amino-5-hydroxymethyl-2-methylpyrimidine <=> ADP + 4-Amino-2-methyl-5-(phosphooxymethyl)pyrimidine (R03471, EC 2.7.1.49). Catalysed by hydroxymethylpyrimidine/phosphomethylpyrimidine kinase: thiD (DPQ26_04015).
(3) 4-Amino-2-methyl-5-(phosphooxymethyl)pyrimidine <=> 4-Amino-5-hydroxymethyl-2-methylpyrimidine diphosphate. ATP + 4-Amino-2-methyl-5-(phosphooxymethyl)pyrimidine <=> ADP + 4-Amino-5-hydroxymethyl-2-methylpyrimidine diphosphate (R04509, EC 2.7.4.7). Catalysed by hydroxymethylpyrimidine/phosphomethylpyrimidine kinase: thiD.
